Fructose and mannose metabolism in Bartonella vinsonii subsp. berkhoffii (strain Winnie)
Subsystem of Path2Models BMID000000142271, a genome-scale metabolic model of Bartonella vinsonii subsp. berkhoffii (strain Winnie). It holds 8 reactions and 4 genes.
The model assigns no subsystems; reactions are grouped by the KEGG pathway of their KEGG reaction, so a group may be only a fragment of its pathway. Arrows are two-way because the pipeline did not curate directions.

reaction | equation | compartment | EC | gene rule | PMID
MNXR2184_i: D-fructose-1,6-bisphosphate D-glyceraldehyde-3-phosphate-lyase (glycerone-phosphate-forming) | D-fructofuranose 1,6-bisphosphate(4-) <=> D-glyceraldehyde 3-phosphate + glycerone phosphate | intracellular | 4.1.2.13 | BVwin_13600 | -
MNXR5115_i: D-glyceraldehyde-3-phosphate aldose-ketose-isomerase | glycerone phosphate <=> D-glyceraldehyde 3-phosphate | intracellular | 5.3.1.1 | BVwin_05060 | -
MNXR2185_i: D-Fructose 1-phosphate D-glyceraldehyde-3-phosphate-lyase | D-glyceraldehyde + glycerone phosphate <=> D-fructofuranose 1-phosphate(2-) | intracellular | 4.1.2.13 | BVwin_13600 | -
MNXR39683_i: D-Fructose-1,6-bisphosphate 1-phosphohydrolase | H2O + D-fructofuranose 1,6-bisphosphate(4-) <=> beta-D-fructofuranose 6-phosphate(2-) + phosphate | intracellular | 3.1.3.11 | BVwin_08790 | -
MNXR39694_i: ATP:D-fructose-6-phosphate 1-phosphotransferase | H(+) + D-fructofuranose 1,6-bisphosphate(4-) + ADP <=> ATP + beta-D-fructofuranose 6-phosphate(2-) | intracellular | 2.7.1.11 | BVwin_08790 | -
MNXR39690_i: diphosphate:D-fructose-6-phosphate 1-phosphotransferase | H(+) + D-fructofuranose 1,6-bisphosphate(4-) + phosphate <=> diphosphate(3-) + beta-D-fructofuranose 6-phosphate(2-) | intracellular | 2.7.1.90 | BVwin_08790 | -
MNXR15097_i: Protein-N(pai)-phosphohistidine:sugar N(pai)-phosphotransferase | 2 H(+) + D-mannopyranose 6-phosphate(2-) + Protein histidine <=> D-mannopyranose + Protein N(pi)-phospho-L-histidine | intracellular | 2.7.1.69 | BVwin_00530 | -
MNXR2949_i: ATP:D-mannose 6-phosphotransferase | H(+) + D-mannopyranose 6-phosphate(2-) + ADP <=> D-mannopyranose + ATP | intracellular | 2.7.1.1, 2.7.1.7 | BVwin_00530 | -

Genes: BVwin_13600, BVwin_05060, BVwin_08790, BVwin_00530